Pathway: Ascorbate and aldarate metabolism - Xanthomonas campestris pv. raphani
KEGG pathway xcp00053
Organism: Xanthomonas campestris pv. raphani (Prokaryotes > Bacteria > other Gammaproteobacteria > Xanthomonas)
Genes are placed on KEGG's reference pathway by orthology. The organism may not use every step.
Class: Metabolism > Carbohydrate metabolism

## UDP-GlcA/GalA biosynthesis, UDP-Glc => UDP-GlcA => UDP-GalA (module M00999, complete in this genome)
(1) UDP-glucose => UDP-glucuronate. UDP-glucose + H2O + 2 NAD+ <=> UDP-glucuronate + 2 NADH + 2 H+ (R00286, EC 1.1.1.22). Catalysed by UDPglucose 6-dehydrogenase: XCR_1771.
(2) UDP-glucuronate <=> UDP-D-galacturonate (R01385, EC 5.1.3.6). Catalysed by UDP-glucuronate 4-epimerase: XCR_0436.

## Further reactions
* L-Gulonate <=> L-Gulono-1,4-lactone. L-Gulono-1,4-lactone + H2O <=> L-Gulonate (R02933, EC 3.1.1.17). Catalysed by gluconolactonase: XCR_4434, XCR_3966, XCR_0994.
* L-Galactose => L-Galactono-1,4-lactone. L-Galactose + NAD+ <=> L-Galactono-1,4-lactone + NADH + H+ (R07675, EC 1.1.1.122). Catalysed by D-threo-aldose 1-dehydrogenase: XCR_0186, XCR_4399.
* D-Glucuronolactone <=> D-Glucarate. D-Glucuronolactone + NAD+ + 2 H2O <=> D-Glucarate + NADH + H+ (R02957, EC 1.2.1.3). Catalysed by aldehyde dehydrogenase (NAD+): XCR_0989.
* D-Glucarate <=> 5-Dehydro-4-deoxy-D-glucarate. D-Glucarate <=> 5-Dehydro-4-deoxy-D-glucarate + H2O (R02752, EC 4.2.1.40). Catalysed by glucarate dehydratase: XCR_3582.
* 5-Dehydro-4-deoxy-D-glucarate <=> 2,5-Dioxopentanoate. 5-Dehydro-4-deoxy-D-glucarate <=> 2,5-Dioxopentanoate + H2O + CO2 (R02279, EC 4.2.1.41). Catalysed by 5-dehydro-4-deoxyglucarate dehydratase: XCR_3585.
* 2,5-Dioxopentanoate <=> 2-Oxoglutarate. 2,5-Dioxopentanoate + NADP+ + H2O <=> 2-Oxoglutarate + NADPH + H+ (R00264, EC 1.2.1.26, 1.2.1.3). Catalysed by aldehyde dehydrogenase (NAD+): XCR_0989; 2,5-dioxopentanoate dehydrogenase: XCR_3584, XCR_2711.
* D-Glucarate <=> 2-Dehydro-3-deoxy-D-glucarate. D-Glucarate <=> 2-Dehydro-3-deoxy-D-glucarate + H2O (R08056, EC 4.2.1.40). Catalysed by glucarate dehydratase: XCR_3582.
* L-Arabinono-1,4-lactone <=> L-Arabinonate. L-Arabinono-1,4-lactone + H2O <=> L-Arabinonate (R02526, EC 3.1.1.15). Catalysed by L-arabinonolactonase: XCR_1985.
* D-Galactarate <=> 5-Dehydro-4-deoxy-D-glucarate. D-Galactarate <=> 5-Dehydro-4-deoxy-D-glucarate + H2O (R05608, EC 4.2.1.42). Catalysed by galactarate dehydratase: XCR_3580.

## Modules complete in this genome
* UDP-GlcA/GalA biosynthesis, UDP-Glc => UDP-GlcA => UDP-GalA (M00999)
